Biosynthesis of cofactors - Neobacillus nitrireducens OS1-33
KEGG pathway nnr01240
Organism: Neobacillus nitrireducens OS1-33 (Prokaryotes > Bacteria > Bacilli > Caryophanales)
Derived from the reference map by orthology, which does not show that the pathway is active here.
Only part of this genome's gene assignments is listed here.
Class: Pathway map

Reactions:
L-Glutamate => L-Glutamyl-tRNA(Glu). tRNA(Glu) + L-Glutamate + ATP <=> L-Glutamyl-tRNA(Glu) + Diphosphate + AMP (R05578, EC 6.1.1.24). Catalysed by nondiscriminating glutamyl-tRNA synthetase: gltX (RCG22_15070).
L-Glutamyl-tRNA(Glu) => (S)-4-Amino-5-oxopentanoate. L-Glutamyl-tRNA(Glu) + NADPH + H+ <=> (S)-4-Amino-5-oxopentanoate + tRNA(Glu) + NADP+ (R04109, EC 1.2.1.70). Catalysed by glutamyl-tRNA reductase: hemA (RCG22_21680).
Uroporphyrinogen III => Coproporphyrinogen III. Uroporphyrinogen III <=> Coproporphyrinogen III + 4 CO2 (R03197, EC 4.1.1.37). Catalysed by uroporphyrinogen decarboxylase: hemE (RCG22_09745).
Malonyl-[acp] methyl ester => 3-Ketoglutaryl-[acp] methyl ester. Malonyl-[acp] methyl ester + Malonyl-[acyl-carrier protein] <=> 3-Ketoglutaryl-[acp] methyl ester + CO2 + Acyl-carrier protein (R10115, EC 2.3.1.179). Catalysed by 3-oxoacyl-[acyl-carrier-protein] synthase II: fabF (RCG22_09455).
Glutaryl-[acp] methyl ester => 3-Ketopimeloyl-[acp] methyl ester. Glutaryl-[acp] methyl ester + Malonyl-[acyl-carrier protein] <=> 3-Ketopimeloyl-[acp] methyl ester + CO2 + Acyl-carrier protein (R10119, EC 2.3.1.179). Catalysed by 3-oxoacyl-[acyl-carrier-protein] synthase II: fabF.
6,7-Dimethyl-8-(D-ribityl)lumazine => Riboflavin. 2 6,7-Dimethyl-8-(D-ribityl)lumazine <=> Riboflavin + 5-Amino-6-(1-D-ribitylamino)uracil (R00066, EC 2.5.1.9). Catalysed by riboflavin synthase: ribE (RCG22_05195).
Orotate + 5-Phospho-alpha-D-ribose 1-diphosphate => Orotidine 5'-phosphate. Orotidine 5'-phosphate + Diphosphate <=> Orotate + 5-Phospho-alpha-D-ribose 1-diphosphate (R01870, EC 2.4.2.10). Catalysed by orotate phosphoribosyltransferase: pyrE (RCG22_07945).
N6-(1,2-Dicarboxyethyl)-AMP => AMP. N6-(1,2-Dicarboxyethyl)-AMP <=> Fumarate + AMP (R01083, EC 4.3.2.2). Catalysed by adenylosuccinate lyase: purB (RCG22_13945).
D-Ribose 5-phosphate + D-Glyceraldehyde 3-phosphate + L-Glutamine => Pyridoxal phosphate. D-Ribose 5-phosphate + D-Glyceraldehyde 3-phosphate + L-Glutamine <=> Pyridoxal phosphate + L-Glutamate + 3 H2O + Orthophosphate (R10089, EC 4.3.3.6). Catalysed by pyridoxal 5'-phosphate synthase pdxS subunit: pdxS (RCG22_02910).
Enzyme N6-(dihydrolipoyl)lysine <=> Enzyme N6-(lipoyl)lysine. Enzyme N6-(dihydrolipoyl)lysine + NAD+ <=> Enzyme N6-(lipoyl)lysine + NADH + H+ (R07618, EC 1.8.1.4). Catalysed by dihydrolipoyl dehydrogenase: lpdA (RCG22_08445), lpdA (RCG22_23085).
L-Methionine => S-Adenosyl-L-methionine. Orthophosphate + Diphosphate + S-Adenosyl-L-methionine <=> ATP + L-Methionine + H2O (R00177, EC 2.5.1.6). Catalysed by S-adenosylmethionine synthetase: metK (RCG22_20765).

Modules complete in this genome:
Adenine ribonucleotide biosynthesis, IMP => ADP,ATP (M00049)
